L-citrulline biosynthesis in an organism or community that the file does not name
Subsystem of output_pathwaytools_LF82 (PaulineGHG/aucomana), a genome-scale metabolic model of an organism or community that the file does not name. It holds 5 reactions and 14 genes.

- L-glutamine + H2O → L-glutamate + ammonium in the cytosol. CTP synthase, encoded by (LF82_0876) or (LF82_1002) or (LF82_1004) or (LF82_1796) or (LF82_0877) or (LF82_0953) or (LF82_3564) or (LF82_2553) or (LF82_0265) or (LF82_0166) or (LF82_0266).
- L-glutamate + ATP → γ-L-glutamyl 5-phosphate + ADP in the cytosol. glutamate 5-kinase, encoded by LF82_1727.
- γ-L-glutamyl 5-phosphate + NADPH + H+ → NADP+ + L-glutamate-5-semialdehyde + phosphate in the cytosol. Gamma-glutamyl phosphate reductase, encoded by LF82_1726.
- H+ + H2O + (S)-1-pyrroline-5-carboxylate ⇌ L-glutamate-5-semialdehyde in the cytosol. L-glutamate 5-semialdehyde dehydratase (spontaneous), no gene assigned.
- L-ornithine + carbamoyl phosphate ⇌ H+ + L-citrulline + phosphate in the cytosol. Ornithine carbamoyltransferase chain I (EC213 3), encoded by LF82_0123.